AGORA 1.03 Lachnospira multipara ATCC 19207: Urea cycle
Organism: Lachnospira multipara ATCC 19207
6 reactions and 7 genes.

reaction | equation | compartment | EC | gene rule | PMID
ACGS: N-acetylglutamate synthase | Acetyl-CoA + L-glutamate(1-) → N-acetyl-L-glutamate(2-) + Coenzyme A + proton | cytosol | 2.3.1.1 | g.209041.CDS.1846 | -
AGPR: N-acetyl-g-glutamyl-phosphate reductase | 2-acetamido-5-oxopentanoate + Nicotinamide adenine dinucleotide phosphate + hydrogenphosphate ⇌ N-acetyl-L-gamma-glutamyl phosphate(3-) + proton + Nicotinamide adenine dinucleotide phosphate - reduced | cytosol | 1.2.1.38 | g.209041.CDS.1535 | -
G5SADs: L-Glutamate 5-Semialdehyde Dehydratase (Spontaneous) | L-Glutamate 5-semialdehyde → 1-Pyrroline-5-carboxylate + Water + proton | cytosol | - | unknown gene | -
OCBT: ornithine carbamoyltransferase | Carbamoyl phosphate + Ornithine ⇌ L-citrulline + proton + hydrogenphosphate | cytosol | 2.1.3.3 | g.209041.CDS.1671 | -
ORNDC: Ornithine Decarboxylase | proton + Ornithine → carbon dioxide + Putrescine | cytosol | 4.1.1.17 | g.209041.CDS.1181 or (g.209041.CDS.887 or g.209041.CDS.2233) | -
SPMS: Spermidine Synthase | S-Adenosylmethioninamine + Putrescine → 5-Methylthioadenosine + proton + Spermidine | cytosol | 2.5.1.16 | g.209041.CDS.2202 | -